A KEGG organism pathway
Organism: Tolypothrix sp. PCC 7712 (Prokaryotes > Bacteria > Cyanobacteriota > Tolypothrix)
Genes are placed on KEGG's reference pathway by orthology. The organism may not use every step.

Reaction sequence 1:
1. Oxaloacetate + Acetyl-CoA <=> Citrate. Citrate + CoA <=> Acetyl-CoA + H2O + Oxaloacetate (R00351, EC 2.3.3.5). Catalysed by 2-methylcitrate synthase: HGR01_27745.
2. Citrate <=> Isocitrate. Citrate <=> cis-Aconitate + H2O (R01325, EC 4.2.1.3). Catalysed by aconitate hydratase 2 / 2-methylisocitrate dehydratase: acnB (HGR01_12535). Then: Isocitrate <=> cis-Aconitate + H2O (R01900, EC 4.2.1.3). Catalysed by aconitate hydratase 2 / 2-methylisocitrate dehydratase: acnB. Alternatively: Citrate <=> Isocitrate (R01324, EC 4.2.1.3). Catalysed by aconitate hydratase 2 / 2-methylisocitrate dehydratase: acnB.
3. Isocitrate => 2-Oxoglutarate. Isocitrate + NADP+ <=> Oxalosuccinate + NADPH + H+ (R01899, EC 1.1.1.42). Catalysed by isocitrate dehydrogenase: HGR01_01465. Then: Oxalosuccinate <=> 2-Oxoglutarate + CO2 (R00268, EC 1.1.1.42). Catalysed by isocitrate dehydrogenase: HGR01_01465. Alternatively: Isocitrate + NADP+ <=> 2-Oxoglutarate + CO2 + NADPH + H+ (R00267, EC 1.1.1.42). Catalysed by isocitrate dehydrogenase: HGR01_01465.

Reaction sequence 2:
1. Pyruvate + Thiamin diphosphate => 2-(alpha-Hydroxyethyl)thiamine diphosphate. Pyruvate + Thiamin diphosphate <=> 2-(alpha-Hydroxyethyl)thiamine diphosphate + CO2 (R00014, EC 1.2.4.1). Catalysed by pyruvate dehydrogenase E1 component subunit alpha: pdhA (HGR01_21960); pyruvate dehydrogenase E1 component subunit beta: HGR01_31795.
2. 2-(alpha-Hydroxyethyl)thiamine diphosphate + Enzyme N6-(lipoyl)lysine <=> [Dihydrolipoyllysine-residue acetyltransferase] S-acetyldihydrolipoyllysine + Thiamin diphosphate (R03270, EC 1.2.4.1). Catalysed by pyruvate dehydrogenase E1 component subunit alpha: pdhA; pyruvate dehydrogenase E1 component subunit beta: HGR01_31795.
3. [Dihydrolipoyllysine-residue acetyltransferase] S-acetyldihydrolipoyllysine <=> Acetyl-CoA + Enzyme N6-(dihydrolipoyl)lysine. Acetyl-CoA + Enzyme N6-(dihydrolipoyl)lysine <=> CoA + [Dihydrolipoyllysine-residue acetyltransferase] S-acetyldihydrolipoyllysine (R02569, EC 2.3.1.12). Catalysed by pyruvate dehydrogenase E2 component (dihydrolipoyllysine-residue acetyltransferase): HGR01_10105.
- Alternative to steps 1-3: Pyruvate => Acetyl-CoA. Pyruvate + CoA + NAD+ <=> Acetyl-CoA + CO2 + NADH + H+ (R00209, EC 1.2.1.104). Catalysed by pyruvate dehydrogenase E1 component subunit alpha: pdhA; pyruvate dehydrogenase E1 component subunit beta: HGR01_31795; dihydrolipoyl dehydrogenase: lpdA (HGR01_33030); pyruvate dehydrogenase E2 component (dihydrolipoyllysine-residue acetyltransferase): HGR01_10105. Alternatively: 2 Reduced ferredoxin + Acetyl-CoA + CO2 + 2 H+ <=> 2 Oxidized ferredoxin + Pyruvate + CoA (R01196, EC 1.2.7.1). Catalysed by pyruvate-ferredoxin/flavodoxin oxidoreductase: nifJ (HGR01_02445), nifJ (HGR01_22970). Alternatively: Pyruvate + CoA + Oxidized flavodoxin <=> Acetyl-CoA + CO2 + Reduced flavodoxin (R10866, EC 1.2.8.1). Catalysed by pyruvate-ferredoxin/flavodoxin oxidoreductase: nifJ.
4. Enzyme N6-(dihydrolipoyl)lysine <=> Enzyme N6-(lipoyl)lysine. Enzyme N6-(dihydrolipoyl)lysine + NAD+ <=> Enzyme N6-(lipoyl)lysine + NADH + H+ (R07618, EC 1.8.1.4). Catalysed by dihydrolipoyl dehydrogenase: lpdA.

Reaction sequence 3 (genes listed for only part of it):
1. Acetyl-CoA + Oxaloacetate <=> Citrate. Reaction R00351 (HGR01_27745), as in step 1 of reaction sequence 1.
2. Citrate <=> Isocitrate. Reaction R01325 (acnB), as in step 2 of reaction sequence 1. Then: Reaction R01900 (acnB), as in step 2 of reaction sequence 1. Alternatively: Reaction R01324 (acnB), as in step 2 of reaction sequence 1.
3. Isocitrate => 2-Oxoglutarate. Reaction R01899 (HGR01_01465), as in step 3 of reaction sequence 1. Then: Reaction R00268 (HGR01_01465), as in step 3 of reaction sequence 1. Alternatively: Reaction R00267 (HGR01_01465), as in step 3 of reaction sequence 1.
4. 2-Oxoglutarate + Enzyme N6-(lipoyl)lysine => [Dihydrolipoyllysine-residue succinyltransferase] S-succinyldihydrolipoyllysine. Reaction R00621 then R03316 or R01700. No gene is listed for this step.
5. [Dihydrolipoyllysine-residue succinyltransferase] S-succinyldihydrolipoyllysine <=> Succinyl-CoA + Enzyme N6-(dihydrolipoyl)lysine. Reaction R02570. No gene is listed for this step.
6. Enzyme N6-(dihydrolipoyl)lysine <=> Enzyme N6-(lipoyl)lysine. Reaction R07618 (lpdA), as in step 4 of reaction sequence 2.
7. Succinyl-CoA <=> Succinate. ATP + Succinate + CoA <=> ADP + Orthophosphate + Succinyl-CoA (R00405, EC 6.2.1.5). Catalysed by succinyl-CoA synthetase alpha subunit: HGR01_23955; succinyl-CoA synthetase beta subunit: HGR01_23950.
8. Succinate <=> Fumarate. Quinone + Succinate <=> Hydroquinone + Fumarate (R02164, EC 1.3.5.1). Catalysed by succinate dehydrogenase flavoprotein subunit: HGR01_03955; succinate dehydrogenase iron-sulfur subunit: HGR01_15070.
9. Fumarate <=> (S)-Malate. Reaction R01082. No gene is listed for this step.
10. (S)-Malate <=> Oxaloacetate. (S)-Malate + NAD+ <=> Oxaloacetate + NADH + H+ (R00342, EC 1.1.1.37). Catalysed by malate dehydrogenase: mdh (HGR01_34010).

Other genes on the map:
- HGR01_16400: CoB--CoM heterodisulfide reductase iron-sulfur subunit

The pathway described above: Citrate cycle (TCA cycle) - Tolypothrix sp. PCC 7712
KEGG pathway toz00020
Class: Metabolism > Carbohydrate metabolism

The citrate cycle (TCA cycle, Krebs cycle) is an important aerobic pathway for the final steps of the oxidation of carbohydrates and fatty acids. The cycle starts with acetyl-CoA, the activated form of acetate, derived from glycolysis and pyruvate oxidation for carbohydrates and from beta oxidation of fatty acids. The two-carbon acetyl group in acetyl-CoA is transferred to the four-carbon compound of oxaloacetate to form the six-carbon compound of citrate. In a series of reactions two carbons in citrate are oxidized to CO2 and the reaction pathway supplies NADH for use in the oxidative phosphorylation and other metabolic processes. The pathway also supplies important precursor metabolites including 2-oxoglutarate. At the end of the cycle the remaining four-carbon part is transformed back to oxaloacetate. According to the genome sequence data, many organisms seem to lack genes for the full cycle, but contain genes for specific segments.

Modules complete in this genome:
- Citrate cycle, first carbon oxidation, oxaloacetate => 2-oxoglutarate (M00010)
- Pyruvate oxidation, pyruvate => acetyl-CoA (M00307)
